Path2Models BMID000000142086: Lipopolysaccharide biosynthesis
Organism: Micavibrio aeruginosavorus EPB
13 reactions and 11 genes.
The model assigns no subsystems; reactions are grouped by the KEGG pathway of their KEGG reaction, so a group may be only a fragment of its pathway. Arrows are two-way because the pipeline did not curate directions.

1. ATP:D-glycero-beta-D-manno-heptose 7-phosphate 1-phosphotransferase, EC 2.7.1.167
   H(+) + D-glycero-beta-D-manno-heptose 1,7-bisphosphate + ADP <=> D-glycero-beta-D-manno-heptose 7-phosphate + ATP  (intracellular)
   Genes: A11S_2293
   KEGG R05646

2. ATP:D-glycero-beta-D-manno-heptose 1-phosphate adenylyltransferase, EC 2.7.7.70
   H(+) + D-glycero-beta-D-manno-heptose 1-phosphate + ATP <=> diphosphate(3-) + ADP-D-glycero-D-manno-heptose(2-)  (intracellular)
   Genes: A11S_2293
   KEGG R05644

3. ADP-D-glycero-D-manno-heptose 6-epimerase, EC 5.1.3.20
   ADP-D-glycero-D-manno-heptose(2-) <=> ADP-L-glycero-beta-D-manno-heptose  (intracellular)
   Genes: A11S_895
   KEGG R05176

4. CTP:3-deoxy-D-manno-octulosonate cytidylyltransferase, EC 2.7.7.38
   H(+) + diphosphate(3-) + CMP-3-deoxy-D-manno-octulosonate <=> CTP(3-) + 3-deoxy-D-manno-octulosonate  (intracellular)
   Genes: A11S_653
   KEGG R03351

5. R05146, EC 2.3.1.-
   (KDO)2-(lauroyl)-lipid IVA + holo-[acyl-carrier protein] <=> a dodecanoyl-[acp] + (KDO)2-lipid IVA  (intracellular)
   Genes: A11S_1492
   KEGG R05146

6. CMP-3-deoxy-D-manno-oct-2-ulosonate:(KDO)-lipid IVA 3-deoxy-D-manno-oct-2-ulosonate transferase, EC 2.4.99.13
   H(+) + CMP + (KDO)2-lipid IVA <=> (KDO)-lipid IVA + CMP-3-deoxy-D-manno-octulosonate  (intracellular)
   Genes: A11S_1490
   KEGG R05074, R06285

7. CMP-3-deoxy-D-manno-oct-2-ulosonate:lipid IVA 3-deoxy-D-manno-oct-2-ulosonate transferase, EC 2.4.99.12
   H(+) + (KDO)-lipid IVA + CMP <=> lipid IVA(4-) + CMP-3-deoxy-D-manno-octulosonate  (intracellular)
   Genes: A11S_1490
   KEGG R04658

8. ATP:2,3,2',3'-tetrakis(3-hydroxytetradecanoyl)-D-glucosaminyl-beta-D-1,6-glucosaminyl-alpha-phosphate 4-O'-phosphotransferase, EC 2.7.1.130
   H(+) + lipid IVA(4-) + ADP <=> lipid A disaccharide + ATP  (intracellular)
   Genes: A11S_1491
   KEGG R04657

9. UDP-2,3-bis(3-hydroxytetradecanoyl)glucosamine:2,3-bis-(3-hydroxytetradecanoyl)-alpha-D-glucosaminyl-1-phosphate 2,3-bis(3-hydroxytetradecanoyl)-glucosaminyltransferase, EC 2.4.1.182
   H(+) + lipid A disaccharide + UDP <=> UDP-2,3-bis(3-hydroxytetradecanoyl)-D-glucosamine(2-) + lipid X(2-)  (intracellular)
   Genes: A11S_1257
   KEGG R04606

10. (3R)-3-hydroxymyristoyl-[acyl-carrier protein]:UDP-3-O-[(3R)-3-hydroxymyristoyl]-alpha-D-glucosamine N-acetyltransferase, EC 2.3.1.191
   UDP-2,3-bis(3-hydroxytetradecanoyl)-D-glucosamine(2-) + holo-[acyl-carrier protein] <=> (3R)-3-Hydroxytetradecanoyl-[acyl-carrier protein] + UDP-3-O-[(3R)-3-hydroxytetradecanoyl]-D-glucosamine(1-)  (intracellular)
   Genes: A11S_1261
   KEGG R04550

11. (R)-3-Hydroxytetradecanoly-[acyl-carrier-protein]:UDP-N-acetyl-glucosamine 3-O-(3-hydroxytetradecanoyl)transferase, EC 2.3.1.129
   UDP-3-O-[(3R)-3-hydroxytetradecanoyl]-N-acetyl-alpha-D-glucosamine + holo-[acyl-carrier protein] <=> (3R)-3-Hydroxytetradecanoyl-[acyl-carrier protein] + UDP-N-acetyl-alpha-D-glucosamine(2-)  (intracellular)
   Genes: A11S_1259
   KEGG R04567

12. UDP-3-O-[(3R)-3-hydroxymyristoyl]-N-acetylglucosamine amidohydrolase, EC 3.5.1.108
   H2O + UDP-3-O-[(3R)-3-hydroxytetradecanoyl]-N-acetyl-alpha-D-glucosamine <=> UDP-3-O-[(3R)-3-hydroxytetradecanoyl]-D-glucosamine(1-) + acetate  (intracellular)
   Genes: A11S_1802
   KEGG R04587

13. phosphoenolpyruvate:D-arabinose-5-phosphate C-(1-carboxyvinyl)transferase (phosphate-hydrolysing, 2-carboxy-2-oxoethyl-forming), EC 2.5.1.55, 4.1.2.16
   D-arabinose 5-phosphate + H2O + phosphoenolpyruvate <=> 8-phosphonato-3-deoxy-D-manno-oct-2-ulosonate(3-) + phosphate  (intracellular)
   Genes: A11S_1243
   KEGG R03254

Genes: A11S_653, A11S_1491, A11S_1257, A11S_2293, A11S_1492, A11S_1490, A11S_895, A11S_1243, A11S_1261, A11S_1802, A11S_1259